A KEGG organism pathway
Organism: Pogoniulus pusillus (red-fronted tinkerbird) (Eukaryotes > Animals > Birds > other Telluraves)
Derived from the reference map by orthology, which does not show that the pathway is active here.
Only part of this genome's gene assignments is listed here. (part 1 of 2)

[Reaction sequence 1]
Step 1: Acetyl-[acyl-carrier protein] + Malonyl-[acyl-carrier protein] => Acetoacetyl-[acp]. Acetyl-[acyl-carrier protein] + Malonyl-[acyl-carrier protein] <=> Acetoacetyl-[acp] + CO2 + Acyl-carrier protein (R04355, EC 2.3.1.179, 2.3.1.85). Catalysed by fatty acid synthase, animal type: FASN (135179268); 3-oxoacyl-[acyl-carrier-protein] synthase II: OXSM (135188024).
Step 2: Acetoacetyl-[acp] => (3R)-3-Hydroxybutanoyl-[acyl-carrier protein]. (3R)-3-Hydroxybutanoyl-[acyl-carrier protein] + NADP+ <=> Acetoacetyl-[acp] + NADPH + H+ (R04533, EC 2.3.1.85, 1.1.1.-). Catalysed by fatty acid synthase, animal type: FASN; carbonyl reductase 4 / 3-oxoacyl-[acyl-carrier protein] reductase beta subunit: CBR4 (135178184).
Step 3: (3R)-3-Hydroxybutanoyl-[acyl-carrier protein] => But-2-enoyl-[acyl-carrier protein]. (3R)-3-Hydroxybutanoyl-[acyl-carrier protein] <=> But-2-enoyl-[acyl-carrier protein] + H2O (R04428, EC 2.3.1.85, 4.2.1.-). Catalysed by fatty acid synthase, animal type: FASN; 3-hydroxyacyl-thioester dehydratase, animal type: HTD2 (135182618).
Step 4: But-2-enoyl-[acyl-carrier protein] => Butyryl-[acp]. Butyryl-[acp] + NADP+ <=> But-2-enoyl-[acyl-carrier protein] + NADPH + H+ (R04430, EC 2.3.1.85, 1.3.1.-). Catalysed by fatty acid synthase, animal type: FASN; mitochondrial enoyl-[acyl-carrier protein] reductase / trans-2-enoyl-CoA reductase: MECR (135190816).
Step 5: Butyryl-[acp] + Malonyl-[acyl-carrier protein] => 3-Oxohexanoyl-[acp]. Butyryl-[acp] + Malonyl-[acyl-carrier protein] <=> 3-Oxohexanoyl-[acp] + CO2 + Acyl-carrier protein (R04952, EC 2.3.1.179, 2.3.1.85). Catalysed by fatty acid synthase, animal type: FASN; 3-oxoacyl-[acyl-carrier-protein] synthase II: OXSM.
Step 6: 3-Oxohexanoyl-[acp] => (3R)-3-Hydroxyhexanoyl-[acyl-carrier protein]. (3R)-3-Hydroxyhexanoyl-[acyl-carrier protein] + NADP+ <=> 3-Oxohexanoyl-[acp] + NADPH + H+ (R04953, EC 2.3.1.85, 1.1.1.-). Catalysed by fatty acid synthase, animal type: FASN; carbonyl reductase 4 / 3-oxoacyl-[acyl-carrier protein] reductase beta subunit: CBR4.
Step 7: (3R)-3-Hydroxyhexanoyl-[acyl-carrier protein] => trans-Hex-2-enoyl-[acp]. (3R)-3-Hydroxyhexanoyl-[acyl-carrier protein] <=> trans-Hex-2-enoyl-[acp] + H2O (R04954, EC 2.3.1.85, 4.2.1.-). Catalysed by fatty acid synthase, animal type: FASN; 3-hydroxyacyl-thioester dehydratase, animal type: HTD2.
Step 8: trans-Hex-2-enoyl-[acp] => Hexanoyl-[acp]. Hexanoyl-[acp] + NADP+ <=> trans-Hex-2-enoyl-[acp] + NADPH + H+ (R04956, EC 2.3.1.85, 1.3.1.-). Catalysed by fatty acid synthase, animal type: FASN; mitochondrial enoyl-[acyl-carrier protein] reductase / trans-2-enoyl-CoA reductase: MECR.
Step 9: Hexanoyl-[acp] + Malonyl-[acyl-carrier protein] => 3-Oxooctanoyl-[acp]. Hexanoyl-[acp] + Malonyl-[acyl-carrier protein] <=> 3-Oxooctanoyl-[acp] + CO2 + Acyl-carrier protein (R04957, EC 2.3.1.179, 2.3.1.85). Catalysed by fatty acid synthase, animal type: FASN; 3-oxoacyl-[acyl-carrier-protein] synthase II: OXSM.
Step 10: 3-Oxooctanoyl-[acp] => (3R)-3-Hydroxyoctanoyl-[acyl-carrier protein]. (3R)-3-Hydroxyoctanoyl-[acyl-carrier protein] + NADP+ <=> 3-Oxooctanoyl-[acp] + NADPH + H+ (R04536, EC 2.3.1.85, 1.1.1.-). Catalysed by fatty acid synthase, animal type: FASN; carbonyl reductase 4 / 3-oxoacyl-[acyl-carrier protein] reductase beta subunit: CBR4.
Step 11: (3R)-3-Hydroxyoctanoyl-[acyl-carrier protein] => trans-Oct-2-enoyl-[acp]. (3R)-3-Hydroxyoctanoyl-[acyl-carrier protein] <=> trans-Oct-2-enoyl-[acp] + H2O (R04537, EC 2.3.1.85, 4.2.1.-). Catalysed by fatty acid synthase, animal type: FASN; 3-hydroxyacyl-thioester dehydratase, animal type: HTD2.
Step 12: trans-Oct-2-enoyl-[acp] => Octanoyl-[acp]. Octanoyl-[acp] + NADP+ <=> trans-Oct-2-enoyl-[acp] + NADPH + H+ (R04959, EC 2.3.1.85, 1.3.1.-). Catalysed by fatty acid synthase, animal type: FASN; mitochondrial enoyl-[acyl-carrier protein] reductase / trans-2-enoyl-CoA reductase: MECR.
Step 13: Octanoyl-[acp] + Malonyl-[acyl-carrier protein] => 3-Oxodecanoyl-[acp]. Octanoyl-[acp] + Malonyl-[acyl-carrier protein] <=> 3-Oxodecanoyl-[acp] + CO2 + Acyl-carrier protein (R04960, EC 2.3.1.179, 2.3.1.85). Catalysed by fatty acid synthase, animal type: FASN; 3-oxoacyl-[acyl-carrier-protein] synthase II: OXSM.
Step 14: 3-Oxodecanoyl-[acp] => (3R)-3-Hydroxydecanoyl-[acyl-carrier protein]. (3R)-3-Hydroxydecanoyl-[acyl-carrier protein] + NADP+ <=> 3-Oxodecanoyl-[acp] + NADPH (R04534, EC 2.3.1.85, 1.1.1.-). Catalysed by fatty acid synthase, animal type: FASN; carbonyl reductase 4 / 3-oxoacyl-[acyl-carrier protein] reductase beta subunit: CBR4.
Step 15: (3R)-3-Hydroxydecanoyl-[acyl-carrier protein] => trans-Dec-2-enoyl-[acp]. (3R)-3-Hydroxydecanoyl-[acyl-carrier protein] <=> trans-Dec-2-enoyl-[acp] + H2O (R04535, EC 2.3.1.85, 4.2.1.-). Catalysed by fatty acid synthase, animal type: FASN; 3-hydroxyacyl-thioester dehydratase, animal type: HTD2.
Step 16: trans-Dec-2-enoyl-[acp] => Decanoyl-[acp]. Decanoyl-[acp] + NADP+ <=> trans-Dec-2-enoyl-[acp] + NADPH + H+ (R04962, EC 2.3.1.85, 1.3.1.-). Catalysed by fatty acid synthase, animal type: FASN; mitochondrial enoyl-[acyl-carrier protein] reductase / trans-2-enoyl-CoA reductase: MECR.
Step 17: Decanoyl-[acp] + Malonyl-[acyl-carrier protein] => 3-Oxododecanoyl-[acp]. Decanoyl-[acp] + Malonyl-[acyl-carrier protein] <=> 3-Oxododecanoyl-[acp] + CO2 + Acyl-carrier protein (R04963, EC 2.3.1.179, 2.3.1.85). Catalysed by fatty acid synthase, animal type: FASN; 3-oxoacyl-[acyl-carrier-protein] synthase II: OXSM.
Step 18: 3-Oxododecanoyl-[acp] => (3R)-3-Hydroxydodecanoyl-[acyl-carrier protein]. (3R)-3-Hydroxydodecanoyl-[acyl-carrier protein] + NADP+ <=> 3-Oxododecanoyl-[acp] + NADPH + H+ (R04964, EC 2.3.1.85, 1.1.1.-). Catalysed by fatty acid synthase, animal type: FASN; carbonyl reductase 4 / 3-oxoacyl-[acyl-carrier protein] reductase beta subunit: CBR4.
Step 19: (3R)-3-Hydroxydodecanoyl-[acyl-carrier protein] => trans-Dodec-2-enoyl-[acp]. (3R)-3-Hydroxydodecanoyl-[acyl-carrier protein] <=> trans-Dodec-2-enoyl-[acp] + H2O (R04965, EC 2.3.1.85, 4.2.1.-). Catalysed by fatty acid synthase, animal type: FASN; 3-hydroxyacyl-thioester dehydratase, animal type: HTD2.
Step 20: trans-Dodec-2-enoyl-[acp] => Dodecanoyl-[acyl-carrier protein]. Dodecanoyl-[acyl-carrier protein] + NADP+ <=> trans-Dodec-2-enoyl-[acp] + NADPH + H+ (R04725, EC 2.3.1.85, 1.3.1.-). Catalysed by fatty acid synthase, animal type: FASN; mitochondrial enoyl-[acyl-carrier protein] reductase / trans-2-enoyl-CoA reductase: MECR.
Step 21: Dodecanoyl-[acyl-carrier protein] + Malonyl-[acyl-carrier protein] => 3-Oxotetradecanoyl-[acp]. Dodecanoyl-[acyl-carrier protein] + Malonyl-[acyl-carrier protein] <=> 3-Oxotetradecanoyl-[acp] + CO2 + Acyl-carrier protein (R04726, EC 2.3.1.179, 2.3.1.85). Catalysed by fatty acid synthase, animal type: FASN; 3-oxoacyl-[acyl-carrier-protein] synthase II: OXSM.
Step 22: 3-Oxotetradecanoyl-[acp] => (3R)-3-Hydroxytetradecanoyl-[acyl-carrier protein]. (3R)-3-Hydroxytetradecanoyl-[acyl-carrier protein] + NADP+ <=> 3-Oxotetradecanoyl-[acp] + NADPH + H+ (R04566, EC 2.3.1.85, 1.1.1.-). Catalysed by fatty acid synthase, animal type: FASN; carbonyl reductase 4 / 3-oxoacyl-[acyl-carrier protein] reductase beta subunit: CBR4.
Step 23: (3R)-3-Hydroxytetradecanoyl-[acyl-carrier protein] => trans-Tetradec-2-enoyl-[acp]. (3R)-3-Hydroxytetradecanoyl-[acyl-carrier protein] <=> trans-Tetradec-2-enoyl-[acp] + H2O (R04568, EC 2.3.1.85, 4.2.1.-). Catalysed by fatty acid synthase, animal type: FASN; 3-hydroxyacyl-thioester dehydratase, animal type: HTD2.
Step 24: trans-Tetradec-2-enoyl-[acp] => Tetradecanoyl-[acp]. Tetradecanoyl-[acp] + NADP+ <=> trans-Tetradec-2-enoyl-[acp] + NADPH + H+ (R04967, EC 2.3.1.85, 1.3.1.-). Catalysed by fatty acid synthase, animal type: FASN; mitochondrial enoyl-[acyl-carrier protein] reductase / trans-2-enoyl-CoA reductase: MECR.
Step 25: Tetradecanoyl-[acp] + Malonyl-[acyl-carrier protein] => 3-Oxohexadecanoyl-[acp]. Tetradecanoyl-[acp] + Malonyl-[acyl-carrier protein] <=> 3-Oxohexadecanoyl-[acp] + CO2 + Acyl-carrier protein (R04968, EC 2.3.1.179, 2.3.1.85). Catalysed by fatty acid synthase, animal type: FASN; 3-oxoacyl-[acyl-carrier-protein] synthase II: OXSM.
Step 26: 3-Oxohexadecanoyl-[acp] => (3R)-3-Hydroxypalmitoyl-[acyl-carrier protein]. (3R)-3-Hydroxypalmitoyl-[acyl-carrier protein] + NADP+ <=> 3-Oxohexadecanoyl-[acp] + NADPH + H+ (R04543, EC 2.3.1.85, 1.1.1.-). Catalysed by fatty acid synthase, animal type: FASN; carbonyl reductase 4 / 3-oxoacyl-[acyl-carrier protein] reductase beta subunit: CBR4.
Step 27: (3R)-3-Hydroxypalmitoyl-[acyl-carrier protein] => trans-Hexadec-2-enoyl-[acp]. (3R)-3-Hydroxypalmitoyl-[acyl-carrier protein] <=> trans-Hexadec-2-enoyl-[acp] + H2O (R04544, EC 2.3.1.85, 4.2.1.-). Catalysed by fatty acid synthase, animal type: FASN; 3-hydroxyacyl-thioester dehydratase, animal type: HTD2.
Step 28: trans-Hexadec-2-enoyl-[acp] => Hexadecanoyl-[acp]. Hexadecanoyl-[acp] + NADP+ <=> trans-Hexadec-2-enoyl-[acp] + NADPH + H+ (R04970, EC 2.3.1.85, 1.3.1.-). Catalysed by fatty acid synthase, animal type: FASN; mitochondrial enoyl-[acyl-carrier protein] reductase / trans-2-enoyl-CoA reductase: MECR.

[Reaction sequence 2]
Step 1: Palmitoyl-CoA => trans-Hexadec-2-enoyl-CoA. Palmitoyl-CoA + FAD <=> trans-Hexadec-2-enoyl-CoA + FADH2 (R01279, EC 1.3.3.6, 1.3.8.8). Catalysed by acyl-CoA oxidase: ACOX1 (135179320), ACOX3 (135179614); long-chain-acyl-CoA dehydrogenase: ACADL (135186280).
Step 2: trans-Hexadec-2-enoyl-CoA <=> (S)-3-Hydroxyhexadecanoyl-CoA. (S)-3-Hydroxyhexadecanoyl-CoA <=> trans-Hexadec-2-enoyl-CoA + H2O (R04738, EC 4.2.1.17). Catalysed by enoyl-CoA hydratase: ECHS1 (135176176); enoyl-CoA hydratase / 3-hydroxyacyl-CoA dehydrogenase / 3,2-trans-enoyl-CoA isomerase: EHHADH (135186880); enoyl-CoA hydratase / long-chain 3-hydroxyacyl-CoA dehydrogenase: HADHA (135176990).
Step 3: (S)-3-Hydroxyhexadecanoyl-CoA <=> 3-Oxopalmitoyl-CoA. (S)-3-Hydroxyhexadecanoyl-CoA + NAD+ <=> 3-Oxopalmitoyl-CoA + NADH + H+ (R04737, EC 1.1.1.211, 1.1.1.35). Catalysed by 3-hydroxyacyl-CoA dehydrogenase: HADH (135178026); enoyl-CoA hydratase / 3-hydroxyacyl-CoA dehydrogenase / 3,2-trans-enoyl-CoA isomerase: EHHADH; enoyl-CoA hydratase / long-chain 3-hydroxyacyl-CoA dehydrogenase: HADHA.
Step 4: 3-Oxopalmitoyl-CoA <=> Tetradecanoyl-CoA + Acetyl-CoA. Tetradecanoyl-CoA + Acetyl-CoA <=> CoA + 3-Oxopalmitoyl-CoA (R03991, EC 2.3.1.16). Catalysed by acetyl-CoA acyltransferase 2: ACAA2 (135173445); acetyl-CoA acyltransferase: HADHB (135176991); acetyl-CoA acyltransferase 1: ACAA1 (135185775).
Step 5: Tetradecanoyl-CoA => trans-Tetradec-2-enoyl-CoA. Tetradecanoyl-CoA + FAD <=> trans-Tetradec-2-enoyl-CoA + FADH2 (R03990, EC 1.3.3.6, 1.3.8.8). Catalysed by acyl-CoA oxidase: ACOX1, ACOX3; long-chain-acyl-CoA dehydrogenase: ACADL.
Step 6: trans-Tetradec-2-enoyl-CoA <=> (S)-3-Hydroxytetradecanoyl-CoA. (S)-3-Hydroxytetradecanoyl-CoA <=> trans-Tetradec-2-enoyl-CoA + H2O (R04740, EC 4.2.1.17). Catalysed by enoyl-CoA hydratase: ECHS1; enoyl-CoA hydratase / 3-hydroxyacyl-CoA dehydrogenase / 3,2-trans-enoyl-CoA isomerase: EHHADH; enoyl-CoA hydratase / long-chain 3-hydroxyacyl-CoA dehydrogenase: HADHA.
Step 7: (S)-3-Hydroxytetradecanoyl-CoA <=> 3-Oxotetradecanoyl-CoA. (S)-3-Hydroxytetradecanoyl-CoA + NAD+ <=> 3-Oxotetradecanoyl-CoA + NADH (R04739, EC 1.1.1.211, 1.1.1.35). Catalysed by 3-hydroxyacyl-CoA dehydrogenase: HADH; enoyl-CoA hydratase / 3-hydroxyacyl-CoA dehydrogenase / 3,2-trans-enoyl-CoA isomerase: EHHADH; enoyl-CoA hydratase / long-chain 3-hydroxyacyl-CoA dehydrogenase: HADHA.
Step 8: 3-Oxotetradecanoyl-CoA <=> Lauroyl-CoA + Acetyl-CoA. Lauroyl-CoA + Acetyl-CoA <=> CoA + 3-Oxotetradecanoyl-CoA (R03858, EC 2.3.1.16). Catalysed by acetyl-CoA acyltransferase 2: ACAA2; acetyl-CoA acyltransferase: HADHB; acetyl-CoA acyltransferase 1: ACAA1.
Step 9: Lauroyl-CoA => 2-trans-Dodecenoyl-CoA. Lauroyl-CoA + FAD <=> 2-trans-Dodecenoyl-CoA + FADH2 (R03857, EC 1.3.3.6, 1.3.8.8). Catalysed by acyl-CoA oxidase: ACOX1, ACOX3; long-chain-acyl-CoA dehydrogenase: ACADL.
Step 10: 2-trans-Dodecenoyl-CoA <=> (S)-3-Hydroxydodecanoyl-CoA. (S)-3-Hydroxydodecanoyl-CoA <=> 2-trans-Dodecenoyl-CoA + H2O (R04170, EC 4.2.1.17). Catalysed by enoyl-CoA hydratase: ECHS1; enoyl-CoA hydratase / 3-hydroxyacyl-CoA dehydrogenase / 3,2-trans-enoyl-CoA isomerase: EHHADH; enoyl-CoA hydratase / long-chain 3-hydroxyacyl-CoA dehydrogenase: HADHA.
Step 11: (S)-3-Hydroxydodecanoyl-CoA <=> 3-Oxododecanoyl-CoA. (S)-3-Hydroxydodecanoyl-CoA + NAD+ <=> 3-Oxododecanoyl-CoA + NADH + H+ (R04741, EC 1.1.1.211, 1.1.1.35). Catalysed by 3-hydroxyacyl-CoA dehydrogenase: HADH; enoyl-CoA hydratase / 3-hydroxyacyl-CoA dehydrogenase / 3,2-trans-enoyl-CoA isomerase: EHHADH; enoyl-CoA hydratase / long-chain 3-hydroxyacyl-CoA dehydrogenase: HADHA.
Step 12: 3-Oxododecanoyl-CoA <=> Decanoyl-CoA + Acetyl-CoA. Decanoyl-CoA + Acetyl-CoA <=> CoA + 3-Oxododecanoyl-CoA (R04742, EC 2.3.1.16). Catalysed by acetyl-CoA acyltransferase 2: ACAA2; acetyl-CoA acyltransferase: HADHB; acetyl-CoA acyltransferase 1: ACAA1.
Step 13: Decanoyl-CoA => trans-Dec-2-enoyl-CoA. Decanoyl-CoA + FAD <=> trans-Dec-2-enoyl-CoA + FADH2 (R04754, EC 1.3.3.6, 1.3.8.8). Catalysed by acyl-CoA oxidase: ACOX1, ACOX3; long-chain-acyl-CoA dehydrogenase: ACADL.
Step 14: trans-Dec-2-enoyl-CoA <=> (S)-Hydroxydecanoyl-CoA. (S)-Hydroxydecanoyl-CoA <=> trans-Dec-2-enoyl-CoA + H2O (R04744, EC 4.2.1.17). Catalysed by enoyl-CoA hydratase: ECHS1; enoyl-CoA hydratase / 3-hydroxyacyl-CoA dehydrogenase / 3,2-trans-enoyl-CoA isomerase: EHHADH; enoyl-CoA hydratase / long-chain 3-hydroxyacyl-CoA dehydrogenase: HADHA.
Step 15: (S)-Hydroxydecanoyl-CoA <=> 3-Oxodecanoyl-CoA. (S)-Hydroxydecanoyl-CoA + NAD+ <=> 3-Oxodecanoyl-CoA + NADH + H+ (R04743, EC 1.1.1.211, 1.1.1.35). Catalysed by 3-hydroxyacyl-CoA dehydrogenase: HADH; enoyl-CoA hydratase / 3-hydroxyacyl-CoA dehydrogenase / 3,2-trans-enoyl-CoA isomerase: EHHADH; enoyl-CoA hydratase / long-chain 3-hydroxyacyl-CoA dehydrogenase: HADHA.
Step 16: 3-Oxodecanoyl-CoA <=> Octanoyl-CoA + Acetyl-CoA. Octanoyl-CoA + Acetyl-CoA <=> CoA + 3-Oxodecanoyl-CoA (R03778, EC 2.3.1.16). Catalysed by acetyl-CoA acyltransferase 2: ACAA2; acetyl-CoA acyltransferase: HADHB; acetyl-CoA acyltransferase 1: ACAA1.
Step 17: Octanoyl-CoA => trans-Oct-2-enoyl-CoA. Octanoyl-CoA + FAD <=> trans-Oct-2-enoyl-CoA + FADH2 (R03777, EC 1.3.3.6, 1.3.8.8). Catalysed by acyl-CoA oxidase: ACOX1, ACOX3; long-chain-acyl-CoA dehydrogenase: ACADL.
Step 18: trans-Oct-2-enoyl-CoA <=> (S)-3-Hydroxyoctanoyl-CoA. (S)-3-Hydroxyoctanoyl-CoA <=> trans-Oct-2-enoyl-CoA + H2O (R04746, EC 4.2.1.17). Catalysed by enoyl-CoA hydratase: ECHS1; enoyl-CoA hydratase / 3-hydroxyacyl-CoA dehydrogenase / 3,2-trans-enoyl-CoA isomerase: EHHADH; enoyl-CoA hydratase / long-chain 3-hydroxyacyl-CoA dehydrogenase: HADHA.
Step 19: (S)-3-Hydroxyoctanoyl-CoA <=> 3-Oxooctanoyl-CoA. (S)-3-Hydroxyoctanoyl-CoA + NAD+ <=> 3-Oxooctanoyl-CoA + NADH + H+ (R04745, EC 1.1.1.211, 1.1.1.35). Catalysed by 3-hydroxyacyl-CoA dehydrogenase: HADH; enoyl-CoA hydratase / 3-hydroxyacyl-CoA dehydrogenase / 3,2-trans-enoyl-CoA isomerase: EHHADH; enoyl-CoA hydratase / long-chain 3-hydroxyacyl-CoA dehydrogenase: HADHA.
Step 20: 3-Oxooctanoyl-CoA <=> Hexanoyl-CoA + Acetyl-CoA. Hexanoyl-CoA + Acetyl-CoA <=> CoA + 3-Oxooctanoyl-CoA (R04747, EC 2.3.1.16). Catalysed by acetyl-CoA acyltransferase 2: ACAA2; acetyl-CoA acyltransferase: HADHB; acetyl-CoA acyltransferase 1: ACAA1.
Step 21: Hexanoyl-CoA => trans-Hex-2-enoyl-CoA. Hexanoyl-CoA + FAD <=> trans-Hex-2-enoyl-CoA + FADH2 (R04751, EC 1.3.3.6, 1.3.8.1, 1.3.8.5, 1.3.8.8). Catalysed by acyl-CoA oxidase: ACOX1, ACOX3; butyryl-CoA dehydrogenase: ACADS (135189027); long-chain-acyl-CoA dehydrogenase: ACADL; short-chain 2-methylacyl-CoA dehydrogenase: ACADSB (135188687).
Step 22: trans-Hex-2-enoyl-CoA <=> (S)-Hydroxyhexanoyl-CoA. (S)-Hydroxyhexanoyl-CoA <=> trans-Hex-2-enoyl-CoA + H2O (R04749, EC 4.2.1.17). Catalysed by enoyl-CoA hydratase: ECHS1; enoyl-CoA hydratase / 3-hydroxyacyl-CoA dehydrogenase / 3,2-trans-enoyl-CoA isomerase: EHHADH; enoyl-CoA hydratase / long-chain 3-hydroxyacyl-CoA dehydrogenase: HADHA.
Step 23: (S)-Hydroxyhexanoyl-CoA <=> 3-Oxohexanoyl-CoA. (S)-Hydroxyhexanoyl-CoA + NAD+ <=> 3-Oxohexanoyl-CoA + NADH + H+ (R04748, EC 1.1.1.211, 1.1.1.35). Catalysed by 3-hydroxyacyl-CoA dehydrogenase: HADH; enoyl-CoA hydratase / 3-hydroxyacyl-CoA dehydrogenase / 3,2-trans-enoyl-CoA isomerase: EHHADH; enoyl-CoA hydratase / long-chain 3-hydroxyacyl-CoA dehydrogenase: HADHA.

The pathway described above: Fatty acid metabolism - Pogoniulus pusillus (red-fronted tinkerbird)
KEGG pathway ppus01212
Class: Pathway map
